AGORA2 Escherichia coli O26 H11 str CVM9952: Purine synthesis
Organism: Escherichia coli O26 H11 str CVM9952
13 reactions and 12 genes.

reaction | equation | compartment | EC | gene rule | PMID
adenylsuccinate lyase | N6-(1,2-Dicarboxyethyl)-AMP ⇌ AMP + Fumarate | cytosol | 4.3.2.2 | BD54_RS02635 | -
adenylosuccinate lyase | (S)-2-[5-Amino-1-(5-phospho-D-ribosyl)imidazole-4-carboxamido]succinate ⇌ 5-Amino-1-(5-Phospho-D-ribosyl)imidazole-4-carboxamide + Fumarate | cytosol | 4.3.2.2 | BD54_RS02635 | -
Phosphoribosylaminoimidazolecarboxamide Formyltransferase | 10-Formyltetrahydrofolate + 5-Amino-1-(5-Phospho-D-ribosyl)imidazole-4-carboxamide ⇌ 5-Formamido-1-(5-phospho-D-ribosyl)imidazole-4-carboxamide + 5,6,7,8-Tetrahydrofolate | cytosol | 2.1.2.3 | 1163738.3.5265_12.peg | -
IMP Cyclohydrolase | H2O + IMP ⇌ 5-Formamido-1-(5-phospho-D-ribosyl)imidazole-4-carboxamide | cytosol | 2.1.2.3, 3.5.4.10 | 1163738.3.5265_12.peg | -
Glutamine Phosphoribosyldiphosphate Amidotransferase | L-glutamine + H2O + 5-Phospho-alpha-D-ribose 1-diphosphate → L-glutamate + Diphosphate + 5-Phospho-beta-D-ribosylamine | cytosol | 2.4.2.14 | 1163738.3.1419.peg | -
phosphoribosylglycinamide synthetase | ATP + Glycine + 5-Phospho-beta-D-ribosylamine → ADP + N1-(5-Phospho-D-ribosyl)glycinamide + H+ + phosphate | cytosol | 6.3.4.13 | 1163738.3.5266.peg | -
phosphoribosylglycinamide formyltransferase, irreversible | 10-Formyltetrahydrofolate + N1-(5-Phospho-D-ribosyl)glycinamide → N2-Formyl-N1-(5-phospho-D-ribosyl)glycinamide + H+ + 5,6,7,8-Tetrahydrofolate | cytosol | 2.1.2.2 | 1163738.3.3680_3.peg or 1163738.3.4470_4.peg | -
Phosphoribosylformylglycinamidine Synthase | ATP + N2-Formyl-N1-(5-phospho-D-ribosyl)glycinamide + L-glutamine + H2O → ADP + 2-(Formamido)-N1-(5-phospho-D-ribosyl)acetamidine + L-glutamate + H+ + phosphate | cytosol | 6.3.5.3 | 1163738.3.4152_5_6.peg or 1163738.3.4152_5_6.peg | -
phosphoribosylaminoimidazole synthase | ATP + 2-(Formamido)-N1-(5-phospho-D-ribosyl)acetamidine → ADP + 5-amino-1-(5-phospho-D-ribosyl)imidazole + 2 H+ + phosphate | cytosol | 6.3.3.1 | 1163738.3.3681_8.peg | -
Phosphoribosylaminoimidazole carboxylase | 5-amino-1-(5-phospho-D-ribosyl)imidazole + ATP + Bicarbonate → 5-amino-1-(5-phospho-D-ribosyl)imidazole-4-carboxylate + ADP + H+ + phosphate | cytosol | 4.1.1.21 | 1163738.3.3927_9.peg | -
phosphoribosylaminoimidazolesuccinocarboxamide synthase | 5-amino-1-(5-phospho-D-ribosyl)imidazole-4-carboxylate + L-aspartate + ATP → (S)-2-[5-Amino-1-(5-phospho-D-ribosyl)imidazole-4-carboxamido]succinate + ADP + H+ + phosphate | cytosol | 6.3.2.6 | 1163738.3.3706_10.peg | -
GAR transformylase-T | ATP + Formate + N1-(5-Phospho-D-ribosyl)glycinamide → ADP + N2-Formyl-N1-(5-phospho-D-ribosyl)glycinamide + H+ + phosphate | cytosol | 2.1.2.- | BD54_RS05145 | -
Insosine Kinase | ATP + Inosine → ADP + H+ + IMP | cytosol | 2.7.1.73 | BD54_RS06835 | -